1354.41 (emmamglass/PATHGENN): Exchange and demand reactions
Organism: Enterococcus hirae
51 reactions.

Boundary reactions, extracellular, both ways: L-Proline; Sulfate; Allantoin; Phosphate; Ca2+; Fe2+; L-Cysteine; Na+; L-Methionine; Pyridoxol; Riboflavin; Co2+; Mn2+; L-Leucine; Thiamin; L-Tryptophan; Folate; K+; H2O; Citrulline; Cl-; Mg; Trithionate; L-Glutamate; Nicotinamide; Deoxycytidine; PAN; L-Histidine; L-Phenylalanine; L-Valine; Nitrate; Nitrite; BIOT; Thyminose; Deoxyadenosine; L-Tyrosine; H+; Ubiquinol-8; D-mannose-6-phosphate; L-Alanine; L-Arginine; L-Asparagine; L-Aspartate; L-Glutamine; Glycine; L-Isoleucine; L-Lysine; L-Serine; L-Threonine; D-Glucose.

Boundary reactions, cytosol, leaves the system: Biomass.